Thiamine metabolism - Acinetobacter sp. LoGeW2-3
KEGG pathway acig00730
Organism: Acinetobacter sp. LoGeW2-3 (Prokaryotes > Bacteria > other Gammaproteobacteria > Acinetobacter)
The steps and any description are KEGG's general ones. This genome's genes are matched to them by orthology.
Only part of this genome's gene assignments is listed here.
Class: Metabolism > Metabolism of cofactors and vitamins

[Reactions]
* Thiamin monophosphate => Thiamin diphosphate. ATP + Thiamin monophosphate <=> ADP + Thiamin diphosphate (R00617, EC 2.7.4.16). Catalysed by thiamine-monophosphate kinase: thiL (BS636_05860).
* Glycine => Iminoglycine. Glycine + Oxygen <=> Iminoglycine + Hydrogen peroxide (R07463, EC 1.4.3.19). Catalysed by glycine oxidase: thiO (BS636_01700).
* Thiamin monophosphate => Thiamine. Thiamin monophosphate + H2O <=> Thiamine + Orthophosphate (R02135, EC 3.1.3.100). Catalysed by ribosome biogenesis GTPase / thiamine phosphate phosphatase: rsgA (BS636_03070).
* Thiamin diphosphate => Thiamin monophosphate. Thiamin diphosphate + H2O <=> Thiamin monophosphate + Orthophosphate (R00615, EC 3.6.1.-). Catalysed by ribosome biogenesis GTPase / thiamine phosphate phosphatase: rsgA.
* Thiamin diphosphate => Thiamin triphosphate. Thiamin diphosphate + ADP <=> Thiamin triphosphate + AMP (R11319, EC 2.7.4.3). Catalysed by adenylate kinase: BS636_00560.
* D-Glyceraldehyde 3-phosphate + Pyruvate => 1-Deoxy-D-xylulose 5-phosphate. Pyruvate + D-Glyceraldehyde 3-phosphate <=> 1-Deoxy-D-xylulose 5-phosphate + CO2 (R05636, EC 2.2.1.7). Catalysed by 1-deoxy-D-xylulose-5-phosphate synthase: BS636_07280.
